De Novo Triacylglycerol Biosynthesis TG(14:0/14:1(9Z)/22:0) (SMP0063948, PW064958)

Organism: Mus musculus
Category: Metabolic

Description:
A triglyceride (TG, triacylglycerol, TAG, or triacylglyceride) is an ester derived from glycerol and three fatty acids. Triglycerides are the main constituents of body fat in humans and other animals, as well as vegetable fat. They are also present in the blood to enable the bidirectional transference of adipose fat and blood glucose from the liver, and are a major component of human skin oils (Wikipedia). De novo biosynthesis of triglycerides is also known as the phosphatidic acid pathway, and it is mainly associated with the liver and adipose tissue. All membrane-localized enzymes are coloured dark green in the image. First, dihydroxyacetone phosphate (or glycerone phosphate) from glycolysis is used by the cytosolic enzyme glycerol-3-phosphate dehydrogenase [NAD(+)] to synthesize sn-glycerol 3-phosphate. Second, the mitochondrial outer membrane enzyme glycerol-3-phosphate acyltransferase esterifies an acyl-group to the sn-1 position of sn-glycerol 3-phosphate to form 1-acyl-sn-glycerol 3-phosphate (lysophosphatidic acid or LPA). The next three steps are localized to the endoplasmic reticulum membrane. The enzyme 1-acyl-sn-glycerol-3-phosphate acyltransferase converts LPA into phosphatidic acid (1,2-diacyl-sn-glycerol 3-phosphate) by esterifying an acyl-group to the sn-2 position of the glycerol backbone. Next, magnesium-dependent phosphatidate phosphatase catalyzes the conversion of phosphatidic acid into diacylglycerol. Last, the enzyme diacylglycerol O-acyltransferase synthesizes triacylglycerol from diacylglycerol and a fatty acyl-CoA.

Reactions and transport:
1. NADH + Dihydroxyacetone phosphate + Hydrogen Ion => NAD + Glycerol 3-phosphate; enzyme: Glycerol-3-phosphate dehydrogenase [NAD(+)], cytoplasmic (Gpd1)
2. Tetradecanoyl-CoA + Glycerol 3-phosphate => Coenzyme A + LPA(14:0/0:0); enzyme: Glycerol-3-phosphate acyltransferase 1, mitochondrial (Gpam)
3. Transport: LPA(14:0/0:0) [Mitochondrial Outer Membrane] => LPA(14:0/0:0) [Endoplasmic Reticulum Membrane]
4. LPA(14:0/0:0) + Myristoleoyl-CoA => Coenzyme A + PA(14:0/14:1(9Z)); enzyme: 1-acyl-sn-glycerol-3-phosphate acyltransferase beta (Agpat2)
5. PA(14:0/14:1(9Z)) + Water => DG(14:0/14:1(9Z)/0:0) + Phosphate; enzyme: Phosphatidate phosphatase LPIN1 (Lpin1)
6. DG(14:0/14:1(9Z)/0:0) + Docosanoyl-CoA => Coenzyme A + TG(14:0/14:1(9Z)/22:0); enzyme: Diacylglycerol O-acyltransferase 1 (Dgat1)

Linked pathways:
Glycolysis via Dihydroxyacetone phosphate

Proteins:
Diacylglycerol O-acyltransferase 1 (Dgat1, Q9Z2A7); Glycerol-3-phosphate acyltransferase 1, mitochondrial (Gpam, Q61586); Phosphatidate phosphatase LPIN1 (Lpin1, Q91ZP3); 1-acyl-sn-glycerol-3-phosphate acyltransferase beta (Agpat2, Q8K3K7); Glycerol-3-phosphate dehydrogenase [NAD(+)], cytoplasmic (Gpd1, P13707)

Metabolites:
Coenzyme A; DG(14:0/14:1(9Z)/0:0); Dihydroxyacetone phosphate; Docosanoyl-CoA; Glycerol 3-phosphate; Hydrogen Ion; LPA(14:0/0:0); Myristoleoyl-CoA; NAD; NADH; PA(14:0/14:1(9Z)); Phosphate; TG(14:0/14:1(9Z)/22:0); Tetradecanoyl-CoA; Water